1305786.3 (emmamglass/ProbioticsAndWomensHealth): Phenylpropanoid biosynthesis
Organism: Kingella kingae KK12
3 reactions and 2 genes.
The model file names no subsystems; reactions are grouped by the subsystem or pathway that their identifiers have in BiGG, VMH, KEGG or MetaCyc, so a group may be only a fragment of its pathway.
Gene identifiers with a prefix, such as kki:KKKWG1_1114, appear to be sequence matches in KEGG and can belong to other species.

1. phenylacrylic acid decarboxylase (rxn02118_c), EC 4.1.1.-
   4-Coumarate + H+ → 4-Vinylphenol + CO2  (cytosol)
   Genes: kki:KKKWG1_1114

2. rxn02415 (rxn02415_c), EC 4.1.1.-
   Caffeate + H+ → 3,4-Dihydroxystyrene + CO2  (cytosol)
   Genes: kki:KKKWG1_1114

3. S-Adenosyl-L-Methionine:Caffeoyl-Coa 3-O-Methyltransferase (rxn33703_c), EC 2.1.1.104
   5-Hydroxyferuloyl-CoA + S-Adenosyl-L-methionine ⇌ Sinapoyl-CoA + S-Adenosyl-homocysteine + H+  (cytosol)
   Genes: npu:Npun_R3683

Genes: kki:KKKWG1_1114, npu:Npun_R3683